Cardiolipin Biosynthesis CL(11:0/15:0/a-21:0/23:0) (SMP0609690)

Organism: Rattus norvegicus
Category: Metabolite Pathway / Metabolic
Propagated by homology from SMP0184508

Summary
Cardiolipin (CL) is an important component of the inner mitochondrial membrane where it constitutes about 20% of the total lipid composition. It is essential for the optimal function of numerous enzymes that are involved in mitochondrial energy metabolism (Wikipedia). Cardiolipin biosynthesis occurs mainly in the mitochondria, but there also exists an alternative synthesis route for CDP-diacylglycerol that takes place in the endoplasmic reticulum. This second route may supplement this pathway. All membrane-localized enzymes are coloured dark green in the image. First, dihydroxyacetone phosphate (or glycerone phosphate) from glycolysis is used by the cytosolic enzyme glycerol-3-phosphate dehydrogenase [NAD(+)] to synthesize sn-glycerol 3-phosphate. Second, the mitochondrial outer membrane enzyme glycerol-3-phosphate acyltransferase esterifies an acyl-group to the sn-1 position of sn-glycerol 3-phosphate to form 1-acyl-sn-glycerol 3-phosphate (lysophosphatidic acid or LPA). Third, the enzyme 1-acyl-sn-glycerol-3-phosphate acyltransferase converts LPA into phosphatidic acid (PA or 1,2-diacyl-sn-glycerol 3-phosphate) by esterifying an acyl-group to the sn-2 position of the glycerol backbone. PA is then transferred to the inner mitochondrial membrane to continue cardiolipin synthesis. Fourth, magnesium-dependent phosphatidate cytidylyltransferase catalyzes the conversion of PA into CDP-diacylglycerol. Fifth, CDP-diacylglycerol--glycerol-3-phosphate 3-phosphatidyltransferase synthesizes phosphatidylglycerophosphate (PGP). Sixth, phosphatidylglycerophosphatase and protein-tyrosine phosphatase dephosphorylates PGP to form phosphatidylglycerol (PG). Last, cardiolipin synthase catalyzes the synthesis of cardiolipin by transferring a phosphatidyl group from a second CDP-diacylglycerol to PG. It requires a divalent metal cation cofactor.

References
PMID 15057822, PMID 22673903, PMID 15489334, PMID 15632090